One subsystem of Path2Models BMID000000141954, a genome-scale metabolic model of Salmonella typhimurium (strain 4/74): 6 reactions.
The model assigns no subsystems; reactions are grouped by the KEGG pathway of their KEGG reaction, so a group may be only a fragment of its pathway. Arrows are two-way because the pipeline did not curate directions.

1. 4,5:9,10-diseco-3-hydroxy-5,9,17-trioxoandrosta-1(10),2-diene-4-oate hydrolase ( (2Z,4Z)-2-hydroxyhexa-2,4-dienoate-forming), EC 3.7.1.17
   H2O + 3-Hydroxy-5,9,17-trioxo-4,5:9,10-disecoandrosta-1(10),2-dien-4-oate <-> H(+) + 2-Hydroxy-cis-hex-2,4-dienoate + 9,17-dioxo-1,2,3,4,10,19-hexanorandrostan-5-oate  (intracellular)
   KEGG R09883

2. 3,4-Dihydroxy-9,10-secoandrosta-1,3,5(10)-triene-9,17-dione:oxygen 4,5-oxidoreductase (decyclizing), EC 1.13.11.25
   H(+) + 3-Hydroxy-5,9,17-trioxo-4,5:9,10-disecoandrosta-1(10),2-dien-4-oate <-> 3,4-dihydroxy-9,10-secoandrosta-1,3,5(10)-triene-9,17-dione + dioxygen  (intracellular)
   KEGG R04597

3. 3-hydroxy-9,10-secoandrosta-1,3,5(10)-triene-9,17-dione,FMNH2:oxygen oxidoreductase, EC 1.14.14.12
   H(+) + H2O + 3,4-dihydroxy-9,10-secoandrosta-1,3,5(10)-triene-9,17-dione + flavin mononucleotide <-> FMNH2 + dioxygen + 3-hydroxy-9,10-secoandrosta-1,3,5(10)-triene-9,17-dione  (intracellular)
   KEGG R09819

4. R09885
   3-hydroxy-9,10-secoandrosta-1,3,5(10)-triene-9,17-dione <-> 9alpha-hydroxyandrosta-1,4-diene-3,17-dione  (intracellular)
   KEGG R09885

5. androsta-1,4-diene-3,17-dione,NADH:oxygen oxidoreductase (9alpha-hydroxylating), EC 1.14.13.142
   H2O + 9alpha-hydroxyandrosta-1,4-diene-3,17-dione + NAD(+) <-> H(+) + NADH(2-) + androsta-1,4-diene-3,17-dione + dioxygen  (intracellular)
   KEGG R09860

6. androstenedione:acceptor Delta1-oxidoreductase, EC 1.3.99.4
   androstenedione + an oxidized electron acceptor <-> AH2 + androsta-1,4-diene-3,17-dione  (intracellular)
   KEGG R09884

Subsystem: Steroid degradation